A KEGG organism pathway
Organism: Escherichia coli K-12 C3026 (Prokaryotes > Bacteria > Enterobacteria > Escherichia)
Genes are placed on KEGG's reference pathway by orthology. The organism may not use every step.

[Genes]
* lacZ (C3026_24855): beta-D-galactosidase [K01190; EC 3.2.1.23]
* ebgA (C3026_16800): beta-galactosidase subunit alpha [K12111; EC 3.2.1.23]
* ebgC (C3026_16805): evolved beta-galactosidase subunit beta [K12112]

The pathway described above: Other glycan degradation - Escherichia coli K-12 C3026
KEGG pathway ecoc00511
Class: Metabolism > Glycan biosynthesis and metabolism
